alpha_day_RS_DM (Subasree514/Flux_Simulations): TCA cycle II (plants)
Organism: an organism or community that the file does not name
23 reactions.

- Citrate <-> CIS-ACONITATE + H2O in the cytoplasm. ACONITATEDEHYDR-RXN:Aconitate hydratase (EC 4.2.1.3), no gene assigned.
- CIS-ACONITATE + H2O <-> THREO-DS-ISO-CITRATE in the cytoplasm. ACONITATEHYDR-RXN:NIL (EC 4.2.1.3), no gene assigned.
- NADP + THREO-DS-ISO-CITRATE <-> 2-KETOGLUTARATE + CARBON-DIOXIDE + NADPH in the cytoplasm. ISOCITDEH-RXN:Isocitrate dehydrogenase (NADP+) (EC 1.1.1.42), no gene assigned.
- 2-KETOGLUTARATE + L-ASPARTATE <-> L-Glutamate + OXALACETIC_ACID in the cytoplasm. ASPAMINOTRANS-RXN:Aspartate aminotransferase (EC 2.6.1.1), no gene assigned.
- L-Malate + NAD <-> NADH + OXALACETIC_ACID + H+ in the cytoplasm. MALATE-DEH-RXN:Malate dehydrogenase (EC 1.1.1.37), no gene assigned.
- 2-KETOGLUTARATE + L-ASPARTATE <-> L-Glutamate + OXALACETIC_ACID in the plastid. ASPAMINOTRANS-RXN:Aspartate aminotransferase (EC 2.6.1.1), no gene assigned.
- L-Malate + NAD <-> NADH + OXALACETIC_ACID + H+ in the plastid. MALATE-DEH-RXN:Malate dehydrogenase (EC 1.1.1.37), no gene assigned.
- Fumarate + H2O <-> L-Malate in the cytoplasm. FUMHYDR-RXN:Fumarate hydratase (EC 4.2.1.2), no gene assigned.
- NADP + THREO-DS-ISO-CITRATE <-> 2-KETOGLUTARATE + CARBON-DIOXIDE + NADPH in the peroxisome. ISOCITDEH-RXN:Isocitrate dehydrogenase (NADP+) (EC 1.1.1.42), no gene assigned.
- 2-KETOGLUTARATE + L-ASPARTATE <-> L-Glutamate + OXALACETIC_ACID in the peroxisome. ASPAMINOTRANS-RXN:Aspartate aminotransferase (EC 2.6.1.1), no gene assigned.
- ACETYL-COA + OXALACETIC_ACID + H2O -> Citrate + CO-A + H+ in the peroxisome. CITSYN-RXN:Citrate (si)-synthase (EC 2.3.3.1), no gene assigned.
- L-Malate + NAD <-> NADH + OXALACETIC_ACID + H+ in the peroxisome. MALATE-DEH-RXN:Malate dehydrogenase (EC 1.1.1.37), no gene assigned.
- H2CO3 + PHOSPHO-ENOL-PYRUVATE -> OXALACETIC_ACID + Pi in the cytoplasm. PEPCARBOX-RXN:Phosphoenolpyruvate carboxylase (EC 4.1.1.31), no gene assigned.
- ADP + Pi + SUC-COA -> ATP + CO-A + Succinate in the mitochondrion. SUCCCOASYN-RXN:Succinate--CoA ligase (ADP-forming) (EC 6.2.1.5), no gene assigned.
- Succinate [mitochondrion] + UBIQUINONE [mitochondrion innermembrane interacting with inter membrane space] -> Fumarate [mitochondrion] + UBIQUINOL [mitochondrion innermembrane interacting with inter membrane space]. SUCCINATE-DEHYDROGENASE-UBIQUINONE-RXN:Succinate dehydrogenase (ubiquinone) (EC 1.3.5.1), no gene assigned.
- Fumarate + H2O <-> L-Malate in the mitochondrion. FUMHYDR-RXN:Fumarate hydratase (EC 4.2.1.2), no gene assigned.
- L-Malate + NAD <-> NADH + OXALACETIC_ACID + H+ in the mitochondrion. MALATE-DEH-RXN:Malate dehydrogenase (EC 1.1.1.37), no gene assigned.
- 2-KETOGLUTARATE + L-ASPARTATE <-> L-Glutamate + OXALACETIC_ACID in the mitochondrion. ASPAMINOTRANS-RXN:Aspartate aminotransferase (EC 2.6.1.1), no gene assigned.
- ACETYL-COA + OXALACETIC_ACID + H2O -> Citrate + CO-A + H+ in the mitochondrion. CITSYN-RXN:Citrate (si)-synthase (EC 2.3.3.1), no gene assigned.
- Citrate <-> CIS-ACONITATE + H2O in the mitochondrion. ACONITATEDEHYDR-RXN:Aconitate hydratase (EC 4.2.1.3), no gene assigned.
- CIS-ACONITATE + H2O <-> THREO-DS-ISO-CITRATE in the mitochondrion. ACONITATEHYDR-RXN:NIL (EC 4.2.1.3), no gene assigned.
- NADP + THREO-DS-ISO-CITRATE <-> 2-KETOGLUTARATE + CARBON-DIOXIDE + NADPH in the mitochondrion. ISOCITDEH-RXN:Isocitrate dehydrogenase (NADP+) (EC 1.1.1.42), no gene assigned.
- Succinate [mitochondrion] + UBIQUINONE [mitochondrion innermembrane interacting with cristal space] -> Fumarate [mitochondrion] + UBIQUINOL [mitochondrion innermembrane interacting with cristal space]. SUCCINATE-DEHYDROGENASE-UBIQUINONE-RXN:Succinate dehydrogenase (ubiquinone) (EC 1.3.5.1), no gene assigned.